Cardiolipin Biosynthesis CL(i-12:0/i-18:0/i-19:0/22:0) (PW481174)

Organism: Homo sapiens
Category: Metabolic

Description
Cardiolipin (CL) is an important component of the inner mitochondrial membrane where it constitutes about 20% of the total lipid composition. It is essential for the optimal function of numerous enzymes that are involved in mitochondrial energy metabolism (Wikipedia). Cardiolipin biosynthesis occurs mainly in the mitochondria, but there also exists an alternative synthesis route for CDP-diacylglycerol that takes place in the endoplasmic reticulum. This second route may supplement this pathway. All membrane-localized enzymes are coloured dark green in the image. First, dihydroxyacetone phosphate (or glycerone phosphate) from glycolysis is used by the cytosolic enzyme glycerol-3-phosphate dehydrogenase [NAD(+)] to synthesize sn-glycerol 3-phosphate. Second, the mitochondrial outer membrane enzyme glycerol-3-phosphate acyltransferase esterifies an acyl-group to the sn-1 position of sn-glycerol 3-phosphate to form 1-acyl-sn-glycerol 3-phosphate (lysophosphatidic acid or LPA). Third, the enzyme 1-acyl-sn-glycerol-3-phosphate acyltransferase converts LPA into phosphatidic acid (PA or 1,2-diacyl-sn-glycerol 3-phosphate) by esterifying an acyl-group to the sn-2 position of the glycerol backbone. PA is then transferred to the inner mitochondrial membrane to continue cardiolipin synthesis. Fourth, magnesium-dependent phosphatidate cytidylyltransferase catalyzes the conversion of PA into CDP-diacylglycerol. Fifth, CDP-diacylglycerol--glycerol-3-phosphate 3-phosphatidyltransferase synthesizes phosphatidylglycerophosphate (PGP). Sixth, phosphatidylglycerophosphatase and protein-tyrosine phosphatase dephosphorylates PGP to form phosphatidylglycerol (PG). Last, cardiolipin synthase catalyzes the synthesis of cardiolipin by transferring a phosphatidyl group from a second CDP-diacylglycerol to PG. It requires a divalent metal cation cofactor.

Proteins
Glycerol-3-phosphate dehydrogenase [NAD(+)], cytoplasmic (GPD1, P21695); 1-Acyl-sn-glycerol-3-phosphate acyltransferase epsilon (AGPAT5, Q9NUQ2); Phosphatidate cytidylyltransferase 2 (CDS2, O95674); CDP-diacylglycerol--glycerol-3-phosphate 3-phosphatidyltransferase, mitochondrial (PGS1, Q32NB8); Phosphatidylglycerophosphatase and protein-tyrosine phosphatase 1 (PTPMT1, Q8WUK0); Cardiolipin synthase (CRLS1, Q9UJA2); Glycerol-3-phosphate acyltransferase

Genes in the diagram
GPAM

Metabolites
CDP-DG(i-12:0/i-18:0); Coenzyme A; Cytidine monophosphate; Cytidine triphosphate; Dihydroxyacetone phosphate; Glycerol 3-phosphate; Hydrogen Ion; Isododecanoyl-CoA; Isooctadecanoyl-CoA; LysoPA(i-12:0/0:0); NAD; NADH; PA(i-12:0/i-18:0); PG(16:0/16:0); PGP(i-12:0/i-18:0); Phosphate; Pyrophosphate; Water

Reactions among these elements
1. Dihydroxyacetone phosphate + NADH => Glycerol 3-phosphate + NAD; catalysed by Glycerol-3-phosphate dehydrogenase [NAD(+)], cytoplasmic (GPD1)
2. Isododecanoyl-CoA + Glycerol 3-phosphate => Coenzyme A + LysoPA(i-12:0/0:0); catalysed by Glycerol-3-phosphate acyltransferase (GPAM)
3. LysoPA(i-12:0/0:0) + Isooctadecanoyl-CoA => PA(i-12:0/i-18:0) + Coenzyme A; catalysed by 1-Acyl-sn-glycerol-3-phosphate acyltransferase epsilon (AGPAT5)
4. Cytidine triphosphate + PA(i-12:0/i-18:0) => Pyrophosphate + CDP-DG(i-12:0/i-18:0); catalysed by Phosphatidate cytidylyltransferase 2 (CDS2)
5. CDP-DG(i-12:0/i-18:0) + Glycerol 3-phosphate => PGP(i-12:0/i-18:0) + Cytidine monophosphate; catalysed by CDP-diacylglycerol--glycerol-3-phosphate 3-phosphatidyltransferase, mitochondrial (PGS1)

References
PMID 16678169, PMID 21173190, PMID 22409430, PMID 16460752